Organism: Prevotella nanceiensis DSM 19126 = JCM 15639
Category: Metabolite Pathway / Metabolic
Propagated by homology from SMP0002072

Summary:
Thiosulfate sulfurtransferase (also known as rhodanese) can facilitate the transfer of a sulfur atom from sulfur donors to nucleophilic sulfur acceptors, and it has been found in many major phyla (prokaryotic and eukaryotic). The role of thiosulfate sulfurtransferase might be the detoxification of cyanide in both bacteria and mammals, or it might also involve in formation of prosthetic groups in iron-sulfur proteins. In this pathway, thiosulfate and hydrogen cyanide have been catalyzed by thiosulfate sulfurtransferase to form thiocyanate and sulfite. Sulfite is used in later sulfur metabolism.

Pathway: Thiosulfate Disproportionation III (SMP0478288, PW499978)